Reactions with no subsystem in an organism or community that the file does not name (part 1 of 2)
Subsystem of model_Cauris2020 (icakin/Candidas), a genome-scale metabolic model of an organism or community that the file does not name. It holds 234 reactions and 271 genes.

reaction | equation | compartment | EC | gene rule | PMID
R08657__mito: sn-Glycerol 3-phosphate + Ubiquinone <=> Glycerone phosphate + Ubiquinol | C00093_sn-Glycerol 3-phosphate + C01967_Ubiquinone-9 ⇌ M8428_Ubiquinol-9 + C00111_Glycerone phosphate | mitochondria | 1.1.5.3 | XP_085454125.1 | -
R04433__mito: Reduced electron-transferring flavoprotein + Ubiquinone <=> Electron-transferring flavoprotein + Ubiquinol | C04570_Reduced electron-transferring flavoprotein + 2 C00080_H+ + C01967_Ubiquinone-9 ⇌ C04253_Electron-transferring flavoprotein + M8428_Ubiquinol-9 | mitochondria | 1.5.5.1 | XP_085453245.1 | -
R09419__cyto: Malonyl-CoA + Acyl-CoA <=> 3-Oxoacyl-CoA + CoA + CO2 | C00040_Acyl-CoA + C00083_Malonyl-CoA ⇌ C00264_3-Oxoacyl-CoA + C00010_CoA + C00011 | cytoplasmic | 2.3.1.199 | XP_085453332.1 or XP_085455607.1 | -
R03352__cyto: 3-Hydroxy-2-methylpropanoyl-CoA + H2O <=> 3-Hydroxy-2-methylpropanoate + CoA | C04047_3-Hydroxy-2-methylpropanoyl-CoA + C00001 ⇌ C01188_3-Hydroxy-2-methylpropanoate + C00010_CoA | cytoplasmic | 3.1.2.4 | XP_085451777.1 or XP_085453593.1 or XP_085454314.1 | -
R02617__cyto: 2,3-Dehydroacyl-CoA + sn-Glycerol 3-phosphate <=> CoA + 1-Acyl-sn-glycerol 3-phosphate | C00040_Acyl-CoA + C00093_sn-Glycerol 3-phosphate ⇌ C00010_CoA + C00681_1-Acyl-sn-glycerol 3-phosphate | cytoplasmic | 2.3.1.15 | XP_085450632.1 or XP_085451384.1 or XP_085451779.1 or XP_085452048.1 or XP_085452336.1 or XP_085452466.1 or XP_085453589.1 or XP_085453932.1 or XP_085454551.1 or XP_085454717.1 or XP_085454730.1 or XP_085455518.1 | -
R02396__cyto: Acetyl-CoA + Carnitine <=> CoA + O-Acetylcarnitine | C00024_Acetyl-CoA + C00487_Carnitine ⇌ C02571_O-Acetylcarnitine + C00010_CoA | cytoplasmic | 2.3.1.7 | XP_085454916.1 | -
R00925__cyto: ATP + Propanoate + CoA <=> AMP + Diphosphate + Propanoyl-CoA | C00002_ATP + C00010_CoA + C00163_Propanoate ⇌ C00020_AMP + C00100_Propanoyl-CoA + C00013_Diphosphate | cytoplasmic | 6.2.1.1, 6.2.1.17 | XP_085455048.1 or XP_085455661.1 | -
R11312__cyto: 4-Amino-5-hydroxymethyl-2-methylpyrimidine diphosphate + 2-[(2R,5Z)-2-Carboxy-4-methylthiazol-5(2H)-ylidene]ethyl phosphate <=> Diphosphate + Thiamin monophosphate + CO2 | C20246_2-[(2R,5Z)-2-Carboxy-4-methylthiazol-5(2H)-ylidene]ethyl phosphate + C00080_H+ + C04752_4-Amino-5-hydroxymethyl-2-methylpyrimidine diphosphate ⇌ C01081_Thiamin monophosphate + C00013_Diphosphate + C00011 | cytoplasmic | 2.5.1.3 | XP_085452528.1 | -
R12366__cyto: 3beta-Hydroxysteroid-4alpha-carboxylate + NAD+ <=> 3-Oxosteroid + NADH + CO2 + H+ | C22111_3beta-Hydroxysteroid-4alpha-carboxylate + C00003_NAD+ ⇌ C01876_3-Oxosteroid + C00004_NADH + C00080_H+ + C00011 | cytoplasmic | 1.1.1.170, 1.1.1.418 | XP_085453729.1 or XP_085454179.1 or XP_085454552.1 or XP_085454953.1 or XP_085454977.1 | -
R01574__cyto: D-Arabinose + NAD+ <=> D-Arabinono-1,4-lactone + NADH + H+ | C00216_D-Arabinose + C00003_NAD+ ⇌ C00004_NADH + C00652_D-Arabinono-1,4-lactone + C00080_H+ | cytoplasmic | 1.1.1.117, 1.1.1.116 | XP_085451032.1 or XP_085454543.1 | -
R03643__cyto: Vitamin K + NADH + H+ <=> Reduced Vitamin K + NAD+ | C00004_NADH + C00080_H+ + C01628_Vitamin K ⇌ C00003_NAD+ + C05850_Reduced Vitamin K | cytoplasmic | 1.5.1.9 | XP_085451420.1 or XP_085451421.1 or XP_085451422.1 | -
R04506__cyto: 3alpha,7alpha-Dihydroxy-5beta-cholestan-26-al + NAD+ + H2O <=> 3alpha,7alpha-Dihydroxy-5beta-cholestanate + NADH + H+ | C00003_NAD+ + C05445_3alpha,7alpha-Dihydroxy-5beta-cholestan-26-al + C00001 ⇌ C04554_3alpha,7alpha-Dihydroxy-5beta-cholestanate + C00004_NADH + C00080_H+ | cytoplasmic | 1.2.1.3 | XP_085452122.1 or XP_085453865.1 or XP_085454779.1 | -
R00129__cyto: ATP + (6S)-6beta-Hydroxy-1,4,5,6-tetrahydronicotinamide-adenine dinucleotide <=> ADP + Orthophosphate + NADH | C00002_ATP + C04856_(6S)-6beta-Hydroxy-1,4,5,6-tetrahydronicotinamide-adenine dinucleotide ⇌ C00008_ADP + C00004_NADH + C00009_Orthophosphate | cytoplasmic | 4.2.1.93 | XP_085452695.1 or XP_085454029.1 or XP_085454552.1 or XP_085455351.1 | -
R04483__cyto: 3beta-Hydroxy-4beta-methyl-5alpha-cholest-7-ene-4alpha-carboxylate + NAD+ <=> 4alpha-Methyl-5alpha-cholest-7-en-3-one + CO2 + NADH + H+ | C04840_3beta-Hydroxy-4beta-methyl-5alpha-cholest-7-ene-4alpha-carboxylate + C00003_NAD+ ⇌ C00004_NADH + C04453_4alpha-Methyl-5alpha-cholest-7-en-3-one + C00080_H+ + C00011 | cytoplasmic | 1.1.1.170 | XP_085453729.1 or XP_085454179.1 or XP_085454552.1 or XP_085454953.1 or XP_085454977.1 | -
R05724__cyto: 2 Nitric oxide + 2 Oxygen + NADH + H+ <=> 2 Nitrate + NAD+ | 2 C00533_Nitric oxide + 2 C00007_Oxygen + C00004_NADH + C00080_H+ ⇌ C00003_NAD+ + 2 C00244_Nitrate | cytoplasmic | 1.14.12.17 | XP_085454399.1 | -
R02940__cyto: 2-Propynal + NAD+ + H2O <=> Propynoate + NADH + H+ | C00003_NAD+ + C05985_2-Propynal + C00001 ⇌ C00004_NADH + C00804_Propynoate + C00080_H+ | cytoplasmic | 1.2.1.3 | XP_085452122.1 or XP_085453865.1 or XP_085454779.1 | -
R08198__cyto: 2-Hydroxyglutarate + NAD+ <=> 2-Oxoglutarate + NADH + H+ | C02630_2-Hydroxyglutarate + C00003_NAD+ ⇌ C00026_2-Oxoglutarate + C00004_NADH + C00080_H+ | cytoplasmic | 1.1.1.95 | XP_085453149.1 or XP_085454179.1 or XP_085454552.1 or XP_085454953.1 or XP_085454977.1 | -
R07477__cyto: Spermidine + NAD+ <=> Dehydrospermidine + NADH + H+ | C00315_Spermidine + C00003_NAD+ ⇌ C00004_NADH + C00080_H+ + C15853_Dehydrospermidine | cytoplasmic | 2.5.1.46 | XP_085454348.1 | -
R11875__cyto: L-Carnitine + NADH + H+ + Oxygen <=> (3R)-3-Hydroxy-4-oxobutanoate + Trimethylamine + NAD+ + H2O | C00318_L-Carnitine + C00007_Oxygen + C00004_NADH + C00080_H+ ⇌ C00565_Trimethylamine + C21761_(3R)-3-Hydroxy-4-oxobutanoate + C00003_NAD+ + C00001 | cytoplasmic | 1.14.13.239 | - | -
R00763__cyto: beta-D-Fructose 2,6-bisphosphate + H2O <=> D-Fructose 6-phosphate + Orthophosphate | C00665_beta-D-Fructose 2,6-bisphosphate + C00001 ⇌ C00009_Orthophosphate + C00085_D-Fructose 6-phosphate | cytoplasmic | 3.1.3.46 | XP_085450454.1 or XP_085450809.1 or XP_085452195.1 or XP_085454014.1 or XP_085455657.1 or XP_085455684.1 or XP_085455705.1 | -
R02249__cyto: 5'-Phosphopolynucleotide + H2O <=> Polynucleotide + Orthophosphate | C03475_5'-Phosphopolynucleotide + C00001 ⇌ C00009_Orthophosphate + C00419_Polynucleotide | cytoplasmic | 3.1.3.33 | XP_085450454.1 or XP_085450809.1 or XP_085452195.1 or XP_085454014.1 or XP_085455657.1 or XP_085455684.1 or XP_085455705.1 | -
R10288__cyto: ATP + (6S)-6beta-Hydroxy-1,4,5,6-tetrahydronicotinamide-adenine dinucleotide phosphate <=> ADP + Orthophosphate + NADPH | C04899_(6S)-6beta-Hydroxy-1,4,5,6-tetrahydronicotinamide-adenine dinucleotide phosphate + C00002_ATP ⇌ C00008_ADP + C00005_NADPH + C00009_Orthophosphate | cytoplasmic | 4.2.1.93 | XP_085452695.1 or XP_085454029.1 or XP_085454552.1 or XP_085455351.1 | -
R03357__cyto: 1-Palmitoylglycerol 3-phosphate + NADP+ <=> Palmitoylglycerone phosphate + NADPH + H+ | C04036_1-Palmitoylglycerol 3-phosphate + C00006_NADP+ ⇌ C00005_NADPH + C01192_Palmitoylglycerone phosphate + C00080_H+ | cytoplasmic | 1.1.1.101 | XP_085450463.1 or XP_085454179.1 or XP_085454535.1 or XP_085454552.1 or XP_085454953.1 or XP_085454977.1 or XP_085455215.1 | -
R08551__cyto: [Oxidized NADPH---hemoprotein reductase] + NADPH + H+ <=> [Reduced NADPH---hemoprotein reductase] + NADP+ | C00005_NADPH + C03161_[Oxidized NADPH---hemoprotein reductase] ⇌ C03024_[Reduced NADPH---hemoprotein reductase] + C00080_H+ + C00006_NADP+ | cytoplasmic | 1.6.2.4 | XP_085451293.1 | -
R04557__cyto: (5Z)-(15S)-11alpha-Hydroxy-9,15-dioxoprostanoate + NADP+ <=> (5Z,13E)-11alpha-Hydroxy-9,15-dioxoprost-13-enoate + NADPH + H+ | C04671_(5Z)-(15S)-11alpha-Hydroxy-9,15-dioxoprostanoate + C00006_NADP+ ⇌ C04707_(5Z,13E)-11alpha-Hydroxy-9,15-dioxoprost-13-enoate + C00005_NADPH + C00080_H+ | cytoplasmic | 1.3.1.48 | XP_085451602.1 | -
R07140__cyto: S-(Hydroxymethyl)glutathione + NADP+ <=> S-Formylglutathione + NADPH + H+ | C14180_S-(Hydroxymethyl)glutathione + C00006_NADP+ ⇌ C00005_NADPH + C01031_S-Formylglutathione + C00080_H+ | cytoplasmic | 1.1.1.284 | XP_085454179.1 or XP_085454475.1 or XP_085454552.1 or XP_085454953.1 or XP_085454977.1 | -
R10852__cyto: L-Allothreonine + NADP+ <=> Aminoacetone + CO2 + NADPH + H+ | C00006_NADP+ + C05519_L-Allothreonine ⇌ C00005_NADPH + C01888_Aminoacetone + C00080_H+ + C00011 | cytoplasmic | 1.1.1.381 | XP_085454977.1 | -
R04328__cyto: Lathosterol + CO2 + 4 H2O + 3 NADP+ <=> Methostenol + 3 Oxygen + 3 NADPH + 3 H+ | C01189_Lathosterol + 3 C00006_NADP+ + C00011 + 4 C00001 ⇌ 3 C00005_NADPH + 3 C00007_Oxygen + 3 C00080_H+ + C05111_Methostenol | cytoplasmic | 1.1.1.270, 1.1.1.170, 1.14.18.9 | XP_085450818.1 or XP_085453196.1 or XP_085453729.1 or XP_085454179.1 or XP_085454552.1 or XP_085454953.1 or XP_085454977.1 | -
R00814__cyto: trans-1,2-Dihydrobenzene-1,2-diol + NADP+ <=> Catechol + NADPH + H+ | C04221_trans-1,2-Dihydrobenzene-1,2-diol + C00006_NADP+ ⇌ C00005_NADPH + C00090_Catechol + C00080_H+ | cytoplasmic | 1.3.1.20 | XP_085451602.1 | -
R05691__cyto: Lophenol + NADP+ <=> 4alpha-Methyl-5alpha-cholest-7-en-3-one + NADPH + H+ | C08825_Lophenol + C00006_NADP+ ⇌ C00005_NADPH + C04453_4alpha-Methyl-5alpha-cholest-7-en-3-one + C00080_H+ | cytoplasmic | 1.1.1.270 | XP_085450818.1 or XP_085454179.1 or XP_085454552.1 or XP_085454953.1 or XP_085454977.1 | -
R08539__cyto: NADPH + 2 Ferricytochrome b5 <=> NADP+ + H+ + 2 Ferrocytochrome b5 | C00005_NADPH + 2 C00996_Ferricytochrome b5 ⇌ C00080_H+ + C00006_NADP+ + 2 C00999_Ferrocytochrome b5 | cytoplasmic | 1.6.2.4 | XP_085451293.1 | -
R00835__cyto: D-Glucose 6-phosphate + NADP+ => D-Glucono-1,5-lactone 6-phosphate + NADPH + H+ | C00092_D-Glucose 6-phosphate + C00006_NADP+ → C00005_NADPH + C01236_D-Glucono-1,5-lactone 6-phosphate + C00080_H+ | cytoplasmic | 1.1.1.363 | XP_085451135.1 | -
R02016__cyto: Thioredoxin + NADP+ <=> Thioredoxin disulfide + NADPH + H+ | C00342_Thioredoxin + C00006_NADP+ ⇌ C00005_NADPH + C00080_H+ + C00343_Thioredoxin disulfide | cytoplasmic | 1.8.1.9 | XP_085452415.1 | -
R09541__cyto: 2 Fe3+ + NADPH => 2 Fe2+ + NADP+ + H+ | C00005_NADPH + 2 C14819_Fe3+ → 2 C14818_Fe2+ + C00080_H+ + C00006_NADP+ | cytoplasmic | 1.16.1.9 | - | -
R05725__cyto: 2 Nitric oxide + 2 Oxygen + NADPH + H+ <=> 2 Nitrate + NADP+ | 2 C00533_Nitric oxide + C00005_NADPH + 2 C00007_Oxygen + C00080_H+ ⇌ C00006_NADP+ + 2 C00244_Nitrate | cytoplasmic | 1.14.12.17 | XP_085454399.1 | -
R07149__cyto: 3beta-Hydroxy-4beta-methyl-5alpha-cholest-7-ene-4alpha-carboxylate + NADP+ <=> 4alpha-Methyl-5alpha-cholest-7-en-3-one + CO2 + NADPH + H+ | C04840_3beta-Hydroxy-4beta-methyl-5alpha-cholest-7-ene-4alpha-carboxylate + C00006_NADP+ ⇌ C00005_NADPH + C04453_4alpha-Methyl-5alpha-cholest-7-en-3-one + C00080_H+ + C00011 | cytoplasmic | 1.1.1.170 | XP_085453729.1 or XP_085454179.1 or XP_085454552.1 or XP_085454953.1 or XP_085454977.1 | -
R11911__cyto: L-Carnitine + NADPH + H+ + Oxygen <=> (3R)-3-Hydroxy-4-oxobutanoate + Trimethylamine + NADP+ + H2O | C00318_L-Carnitine + C00005_NADPH + C00007_Oxygen + C00080_H+ ⇌ C00565_Trimethylamine + C21761_(3R)-3-Hydroxy-4-oxobutanoate + C00006_NADP+ + C00001 | cytoplasmic | 1.14.13.239 | - | -
R12120__cyto: 14alpha-Hydroxymethylsteroid + [Reduced NADPH---hemoprotein reductase] + Oxygen <=> 14alpha-Formylsteroid + [Oxidized NADPH---hemoprotein reductase] + 2 H2O | C03024_[Reduced NADPH---hemoprotein reductase] + C00007_Oxygen + 2 C00080_H+ + C21920_14alpha-Hydroxymethylsteroid ⇌ C21921_14alpha-Formylsteroid + 2 C00001 + C03161_[Oxidized NADPH---hemoprotein reductase] | cytoplasmic | 1.14.14.154 | XP_085452763.1 | -
R07180__cyto: ROOH + 2 Thiol-containing reductant <=> Alcohol + H2O + Oxidized thiol-containing reductant | C15498_ROOH + 2 C16736_Thiol-containing reductant ⇌ C15496_Oxidized thiol-containing reductant + C00069_Alcohol + C00001 | cytoplasmic | 1.11.1.15 | - | -
R02853__cyto: O-Phospho-D-serine + H2O => D-Serine + Orthophosphate | C02532_O-Phospho-D-serine + C00001 → C00009_Orthophosphate + C00740_D-Serine | cytoplasmic | 2.7.1.19 | XP_085451463.1 | -
R09877__cyto: 8-Oxo-dGDP + H2O <=> 8-Oxo-dGMP + Orthophosphate | C20176_8-Oxo-dGDP + C00001 ⇌ C19968_8-Oxo-dGMP + C00009_Orthophosphate | cytoplasmic | 3.6.1.58 | XP_085450966.1 or XP_085451333.1 or XP_085451775.1 or XP_085452160.1 | -
R09644__cyto: 1,2-Diacyl-sn-glycerol 3-diphosphate + H2O <=> Phosphatidate + Orthophosphate | C19776_1,2-Diacyl-sn-glycerol 3-diphosphate + C00001 ⇌ C00416_Phosphatidate + C00009_Orthophosphate | cytoplasmic | 3.1.3.81 | XP_085450454.1 or XP_085450809.1 or XP_085452195.1 or XP_085454014.1 or XP_085455657.1 or XP_085455684.1 or XP_085455705.1 | -
R04730__cyto: ATP + Detyrosinated alpha-tubulin + L-Tyrosine <=> alpha-Tubulin + ADP + Orthophosphate | C05234_Detyrosinated alpha-tubulin + C00082_L-Tyrosine + C00002_ATP ⇌ C00008_ADP + C00009_Orthophosphate + C01392_alpha-Tubulin | cytoplasmic | 6.3.2.25 | XP_085451809.1 | -
R10065__cyto: 2 ATP + D-myo-Inositol 1,4,5-trisphosphate <=> 2 ADP + 1D-myo-Inositol 1,3,4,5,6-pentakisphosphate | 2 C00002_ATP + C01245_D-myo-Inositol 1,4,5-trisphosphate ⇌ C01284_1D-myo-Inositol 1,3,4,5,6-pentakisphosphate + 2 C00008_ADP | cytoplasmic | 2.7.1.151 | XP_085451463.1 | -
R10548__cyto: ATP + 1-Diphosinositol pentakisphosphate <=> ADP + 1D-myo-Inositol 1,5-bis(diphosphate) 2,3,4,6-tetrakisphosphate | C11174_1-Diphosinositol pentakisphosphate + C00002_ATP ⇌ C00008_ADP + C20690_1D-myo-Inositol 1,5-bis(diphosphate) 2,3,4,6-tetrakisphosphate | cytoplasmic | 2.7.4.21 | XP_085454781.1 | -
R08964__cyto: ATP + 5-PP-InsP5 <=> ADP + 1D-myo-Inositol 1,5-bis(diphosphate) 2,3,4,6-tetrakisphosphate | C00002_ATP + C11526_5-PP-InsP5 ⇌ C00008_ADP + C20690_1D-myo-Inositol 1,5-bis(diphosphate) 2,3,4,6-tetrakisphosphate | cytoplasmic | 2.7.4.24 | XP_085452618.1 | -
R10951__cyto: ATP + 1-Phosphatidyl-D-myo-inositol <=> ADP + 1-Phosphatidyl-1D-myo-inositol 5-phosphate | C01194_1-Phosphatidyl-D-myo-inositol + C00002_ATP ⇌ C00008_ADP + C11557_1-Phosphatidyl-1D-myo-inositol 5-phosphate | cytoplasmic | 2.7.1.150 | XP_085452329.1 | -
R10953__cyto: ATP + 1D-myo-Inositol 1,3,4,5-tetrakisphosphate <=> ADP + 1D-myo-Inositol 1,3,4,5,6-pentakisphosphate | C01272_1D-myo-Inositol 1,3,4,5-tetrakisphosphate + C00002_ATP ⇌ C01284_1D-myo-Inositol 1,3,4,5,6-pentakisphosphate + C00008_ADP | cytoplasmic | 2.7.1.151 | XP_085451463.1 | -
R09087__cyto: ATP + Phytic acid <=> ADP + 5-PP-InsP5 | C00002_ATP + C01204_Phytic acid ⇌ C00008_ADP + C11526_5-PP-InsP5 | cytoplasmic | - | XP_085454781.1 | -
R02848__cyto: ATP + D-Hexose <=> ADP + D-Hexose 6-phosphate | C00738_D-Hexose + C00002_ATP ⇌ C00008_ADP + C02965_D-Hexose 6-phosphate | cytoplasmic | 2.7.1.1 | XP_085450664.1 or XP_085451463.1 or XP_085451797.1 or XP_085455502.1 | -
R05799__cyto: ATP + Phytic acid <=> ADP + 1-Diphosinositol pentakisphosphate | C00002_ATP + C01204_Phytic acid ⇌ C00008_ADP + C11174_1-Diphosinositol pentakisphosphate | cytoplasmic | 2.7.4.24 | XP_085452618.1 | -
R04928__cyto: ATP + Adenylylselenate <=> ADP + 3'-Phosphoadenylylselenate | C00002_ATP + C05686_Adenylylselenate ⇌ C00008_ADP + C05696_3'-Phosphoadenylylselenate | cytoplasmic | 2.7.1.25 | XP_085451463.1 | -
R03516__cyto: ATP + [3-Methyl-2-oxobutanoate dehydrogenase (2-methylpropanoyl-transferring)] <=> ADP + [3-Methyl-2-oxobutanoate dehydrogenase (2-methylpropanoyl-transferring)] phosphate | C04726_[3-Methyl-2-oxobutanoate dehydrogenase (2-methylpropanoyl-transferring)] + C00002_ATP ⇌ C00008_ADP + C01308_[3-Methyl-2-oxobutanoate dehydrogenase (2-methylpropanoyl-transferring)] phosphate | cytoplasmic | 2.7.11.4 | XP_085451367.1 or XP_085451820.1 or XP_085453123.1 or XP_085454534.1 or XP_085455496.1 | -
R04023__cyto: ATP + Myosin heavy chain <=> ADP + Myosin heavy-chain phosphate | C00002_ATP + C02707_Myosin heavy chain ⇌ C00008_ADP + C03874_Myosin heavy-chain phosphate | cytoplasmic | 2.7.11.7 | XP_085451367.1 or XP_085451820.1 or XP_085453123.1 or XP_085454534.1 or XP_085455496.1 | -
R03449__cyto: ATP + [Pyruvate dehydrogenase (acetyl-transferring)] <=> ADP + [Pyruvate dehydrogenase (acetyl-transferring)] phosphate | C00002_ATP + C01256_[Pyruvate dehydrogenase (acetyl-transferring)] ⇌ C00008_ADP + C01293_[Pyruvate dehydrogenase (acetyl-transferring)] phosphate | cytoplasmic | 2.7.11.2 | XP_085451367.1 or XP_085451820.1 or XP_085453123.1 or XP_085453658.1 or XP_085454534.1 or XP_085455496.1 | -
R02865__cyto: ATP + D-Sorbitol <=> ADP + Sorbitol 6-phosphate | C00002_ATP + C00794_D-Sorbitol ⇌ C00008_ADP + C01096_Sorbitol 6-phosphate | cytoplasmic | 2.7.1.1 | XP_085450664.1 or XP_085451463.1 or XP_085451797.1 or XP_085455502.1 | -
R02868__cyto: dATP + D-Sorbitol <=> dADP + Sorbitol 6-phosphate | C00794_D-Sorbitol + C00131_dATP ⇌ C01096_Sorbitol 6-phosphate + C00206_dADP | cytoplasmic | 2.7.1.1 | XP_085450664.1 or XP_085451463.1 or XP_085451797.1 or XP_085455502.1 | -
R01330__cyto: dATP + D-Mannose <=> dADP + D-Mannose 6-phosphate | C00131_dATP + C00159_D-Mannose ⇌ C00275_D-Mannose 6-phosphate + C00206_dADP | cytoplasmic | 2.7.1.1 | XP_085450664.1 or XP_085451463.1 or XP_085451797.1 or XP_085455502.1 | -
R01965__cyto: dATP + D-Glucosamine <=> dADP + D-Glucosamine 6-phosphate | C00131_dATP + C00329_D-Glucosamine ⇌ C00352_D-Glucosamine 6-phosphate + C00206_dADP | cytoplasmic | 3.2.1.165 | XP_085451224.1 or XP_085451923.1 | -
R01140__cyto: dATP + D-Fructose <=> dADP + D-Fructose 6-phosphate | C00131_dATP + C00095_D-Fructose ⇌ C00085_D-Fructose 6-phosphate + C00206_dADP | cytoplasmic | 1.14.14.52 | - | -
R00772__cyto: D-Mannose 6-phosphate <=> D-Fructose 6-phosphate | C00275_D-Mannose 6-phosphate ⇌ C00085_D-Fructose 6-phosphate | cytoplasmic | 5.3.1.8 | XP_085450493.1 | -
R00770__cyto: ITP + D-Fructose 6-phosphate <=> IDP + D-Fructose 1,6-bisphosphate | C00085_D-Fructose 6-phosphate + C00081_ITP ⇌ C00104_IDP + C00354_D-Fructose 1,6-bisphosphate | cytoplasmic | 2.7.1.11 | XP_085450877.1 or XP_085451463.1 or XP_085451508.1 | -
R02849__cyto: ITP + D-Hexose <=> IDP + D-Hexose 6-phosphate | C00738_D-Hexose + C00081_ITP ⇌ C00104_IDP + C02965_D-Hexose 6-phosphate | cytoplasmic | 2.7.1.1 | XP_085450664.1 or XP_085451463.1 or XP_085451797.1 or XP_085455502.1 | -
R00876__cyto: ITP + D-Fructose <=> IDP + D-Fructose 6-phosphate | C00081_ITP + C00095_D-Fructose ⇌ C00104_IDP + C00085_D-Fructose 6-phosphate | cytoplasmic | 2.7.1.1 | XP_085450664.1 or XP_085451463.1 or XP_085451797.1 or XP_085455502.1 | -
R08575__cyto: Sedoheptulose 7-phosphate + D-Glyceraldehyde 3-phosphate <=> D-Erythrose 4-phosphate + D-Fructose 6-phosphate | C05382_Sedoheptulose 7-phosphate + C00118_D-Glyceraldehyde 3-phosphate ⇌ C00279_D-Erythrose 4-phosphate + C00085_D-Fructose 6-phosphate | cytoplasmic | 2.2.1.2 | XP_085451799.1 | -
R00767__cyto: CTP + D-Fructose 6-phosphate <=> CDP + D-Fructose 1,6-bisphosphate | C00085_D-Fructose 6-phosphate + C00063_CTP ⇌ C00354_D-Fructose 1,6-bisphosphate + C00112_CDP | cytoplasmic | 2.7.1.11 | XP_085450877.1 or XP_085451463.1 or XP_085451508.1 | -
R00572__cyto: CTP + Pyruvate <=> CDP + Phosphoenolpyruvate | C00022_Pyruvate + C00063_CTP ⇌ C00074_Phosphoenolpyruvate + C00112_CDP | cytoplasmic | 2.7.1.40 | XP_085451463.1 or XP_085455301.1 | -
R00659__cyto: UTP + Pyruvate <=> UDP + Phosphoenolpyruvate | C00075_UTP + C00022_Pyruvate ⇌ C00074_Phosphoenolpyruvate + C00015_UDP | cytoplasmic | 2.7.1.40 | XP_085451463.1 or XP_085455301.1 | -
R02654__cyto: UDP-N-acetyl-alpha-D-glucosamine + 1-Phosphatidyl-D-myo-inositol <=> UDP + N-Acetyl-D-glucosaminylphosphatidylinositol | C00043_UDP-N-acetyl-alpha-D-glucosamine + C01194_1-Phosphatidyl-D-myo-inositol ⇌ C01288_N-Acetyl-D-glucosaminylphosphatidylinositol + C00015_UDP | cytoplasmic | 2.8.3.10 | - | -
R02113__cyto: UDP-glucose + Sterol <=> UDP + Sterol 3-beta-D-glucoside | C00370_Sterol + C00029_UDP-glucose ⇌ C03641_Sterol 3-beta-D-glucoside + C00015_UDP | cytoplasmic | 2.4.1.173 | XP_085450476.1 or XP_085450896.1 or XP_085451234.1 or XP_085451607.1 or XP_085451816.1 or XP_085452223.1 or XP_085452712.1 or XP_085452819.1 or XP_085452828.1 or XP_085452971.1 or XP_085453213.1 or XP_085453235.1 or XP_085453727.1 or XP_085453766.1 or XP_085453771.1 or XP_085453785.1 or XP_085453996.1 or XP_085454232.1 or XP_085454233.1 or XP_085454260.1 or XP_085454414.1 or XP_085454714.1 or XP_085454748.1 or XP_085454783.1 or XP_085455049.1 or XP_085455138.1 or XP_085455241.1 or XP_085455513.1 | -
R00836__cyto: UDP-glucose + D-Glucose 6-phosphate <=> UDP + alpha,alpha'-Trehalose 6-phosphate | C00029_UDP-glucose + C00092_D-Glucose 6-phosphate ⇌ C00689_alpha,alpha'-Trehalose 6-phosphate + C00015_UDP | cytoplasmic | 2.4.1.15 | XP_085450476.1 or XP_085450896.1 or XP_085451234.1 or XP_085451607.1 or XP_085451816.1 or XP_085452223.1 or XP_085452712.1 or XP_085452819.1 or XP_085452828.1 or XP_085452971.1 or XP_085453213.1 or XP_085453235.1 or XP_085453588.1 or XP_085453727.1 or XP_085453766.1 or XP_085453771.1 or XP_085453785.1 or XP_085453996.1 or XP_085454022.1 or XP_085454232.1 or XP_085454233.1 or XP_085454260.1 or XP_085454714.1 or XP_085454748.1 or XP_085454783.1 or XP_085455049.1 or XP_085455138.1 or XP_085455241.1 or XP_085455513.1 | -
R03681__cyto: UDP-glucose + Glycogenin <=> UDP + alpha-D-Glucosylglycogenin | C00029_UDP-glucose + C01702_Glycogenin ⇌ C02687_alpha-D-Glucosylglycogenin + C00015_UDP | cytoplasmic | 2.4.1.186 | XP_085451415.1 | -
R00769__cyto: UTP + D-Fructose 6-phosphate <=> UDP + D-Fructose 1,6-bisphosphate | C00075_UTP + C00085_D-Fructose 6-phosphate ⇌ C00354_D-Fructose 1,6-bisphosphate + C00015_UDP | cytoplasmic | 2.7.1.11 | XP_085450877.1 or XP_085451463.1 or XP_085451508.1 | -
R04494__cyto: UDP-N-acetyl-alpha-D-glucosamine + N-Acetyl-D-glucosaminyldiphosphodolichol <=> UDP + N,N'-Diacetylchitobiosyldiphosphodolichol | C00043_UDP-N-acetyl-alpha-D-glucosamine + C04500_N-Acetyl-D-glucosaminyldiphosphodolichol ⇌ C04537_N,N'-Diacetylchitobiosyldiphosphodolichol + C00015_UDP | cytoplasmic | 2.4.1.141 | XP_085450476.1 or XP_085450896.1 or XP_085451234.1 or XP_085451607.1 or XP_085451699.1 or XP_085451816.1 or XP_085452223.1 or XP_085452712.1 or XP_085452819.1 or XP_085452828.1 or XP_085452971.1 or XP_085453213.1 or XP_085453235.1 or XP_085453727.1 or XP_085453766.1 or XP_085453771.1 or XP_085453785.1 or XP_085453996.1 or XP_085454232.1 or XP_085454233.1 or XP_085454260.1 or XP_085454714.1 or XP_085454748.1 or XP_085454783.1 or XP_085455049.1 or XP_085455138.1 or XP_085455241.1 or XP_085455513.1 | -
R04502__cyto: GDP-mannose + N,N'-Diacetylchitobiosyldiphosphodolichol <=> GDP + beta-D-Mannosyldiacetylchitobiosyldiphosphodolichol | C00096_GDP-mannose + C04537_N,N'-Diacetylchitobiosyldiphosphodolichol ⇌ C00035_GDP + C05860_beta-D-Mannosyldiacetylchitobiosyldiphosphodolichol | cytoplasmic | 2.4.1.142 | XP_085450476.1 or XP_085450896.1 or XP_085451234.1 or XP_085451607.1 or XP_085451816.1 or XP_085452223.1 or XP_085452712.1 or XP_085452819.1 or XP_085452828.1 or XP_085452971.1 or XP_085453213.1 or XP_085453235.1 or XP_085453727.1 or XP_085453766.1 or XP_085453771.1 or XP_085453785.1 or XP_085453996.1 or XP_085454232.1 or XP_085454233.1 or XP_085454260.1 or XP_085454577.1 or XP_085454714.1 or XP_085454748.1 or XP_085454783.1 or XP_085455049.1 or XP_085455138.1 or XP_085455241.1 or XP_085455513.1 | -
R05002__cyto: GDP-mannose + beta-D-Mannosyldiacetylchitobiosyldiphosphodolichol <=> GDP + alpha-D-Mannosyl-beta-D-mannosyl-diacetylchitobiosyldiphosphodolichol | C00096_GDP-mannose + C05860_beta-D-Mannosyldiacetylchitobiosyldiphosphodolichol ⇌ C05861_alpha-D-Mannosyl-beta-D-mannosyl-diacetylchitobiosyldiphosphodolichol + C00035_GDP | cytoplasmic | 2.4.1.132 | XP_085450476.1 or XP_085450896.1 or XP_085451234.1 or XP_085451607.1 or XP_085451816.1 or XP_085452223.1 or XP_085452712.1 or XP_085452819.1 or XP_085452828.1 or XP_085452971.1 or XP_085453213.1 or XP_085453235.1 or XP_085453727.1 or XP_085453766.1 or XP_085453771.1 or XP_085453785.1 or XP_085453996.1 or XP_085454232.1 or XP_085454233.1 or XP_085454260.1 or XP_085454714.1 or XP_085454748.1 or XP_085454783.1 or XP_085455049.1 or XP_085455138.1 or XP_085455241.1 or XP_085455383.1 or XP_085455513.1 | -
R03482__cyto: N-Acetyl-D-glucosaminylphosphatidylinositol + H2O <=> 6-(alpha-D-Glucosaminyl)-1-phosphatidyl-1D-myo-inositol + Acetate | C01288_N-Acetyl-D-glucosaminylphosphatidylinositol + C00001 ⇌ C00033_Acetate + C04248_6-(alpha-D-Glucosaminyl)-1-phosphatidyl-1D-myo-inositol | cytoplasmic | 3.5.1.89 | XP_085451876.1 or XP_085452271.1 or XP_085454571.1 or XP_085454595.1 | -
R03601__cyto: O-Acetyl-L-serine + Hydrogen selenide <=> L-Selenocysteine + Acetate | C01528_Hydrogen selenide + C00979_O-Acetyl-L-serine ⇌ C05688_L-Selenocysteine + C00033_Acetate | cytoplasmic | 2.5.1.47 | XP_085451991.1 | -
R00651__cyto: O-Acetyl-L-homoserine + Methanethiol <=> L-Methionine + Acetate | C01077_O-Acetyl-L-homoserine + C00409_Methanethiol ⇌ C00033_Acetate + C00073_L-Methionine | cytoplasmic | 2.5.1.49 | XP_085455189.1 | -
R04945__cyto: O-Acetyl-L-homoserine + L-Selenocysteine <=> L-Selenocystathionine + Acetate | C01077_O-Acetyl-L-homoserine + C05688_L-Selenocysteine ⇌ C05699_L-Selenocystathionine + C00033_Acetate | cytoplasmic | 2.5.1.48 | XP_085454910.1 | -
R04930__cyto: L-Selenocystathionine + H2O <=> L-Selenocysteine + Ammonia + 2-Oxobutanoate | C05699_L-Selenocystathionine + C00001 ⇌ C00014_Ammonia + C05688_L-Selenocysteine + C00109_2-Oxobutanoate | cytoplasmic | 4.4.1.1 | XP_085453012.1 | -
R12188__cyto: L-Cysteine-S-conjugate + H2O <=> Thiol + Ammonia + Pyruvate | C02882_L-Cysteine-S-conjugate + C00001 ⇌ C00014_Ammonia + C00145_Thiol + C00022_Pyruvate | cytoplasmic | 4.4.1.13 | XP_085453974.1 | -
R12152__cyto: N-(5'-Phospho-D-1'-ribulosylformimino)-5-amino-1-(5''-phospho-D-ribosyl)-4-imidazolecarboxamide + Ammonia <=> 1-(5'-Phosphoribosyl)-5-amino-4-imidazolecarboxamide + D-erythro-1-(Imidazol-4-yl)glycerol 3-phosphate + H2O | C00014_Ammonia + C04916_N-(5'-Phospho-D-1'-ribulosylformimino)-5-amino-1-(5''-phospho-D-ribosyl)-4-imidazolecarboxamide ⇌ C04666_D-erythro-1-(Imidazol-4-yl)glycerol 3-phosphate + C04677_1-(5'-Phosphoribosyl)-5-amino-4-imidazolecarboxamide + C00001 | cytoplasmic | 4.3.2.10 | XP_085455540.1 | -
R00602__cyto: Methanol + Hydrogen peroxide <=> Formaldehyde + 2 H2O | C00027_Hydrogen peroxide + C00132_Methanol ⇌ C00067_Formaldehyde + 2 C00001 | cytoplasmic | 1.11.1.21, 1.11.1.7, 1.11.1.6 | XP_085450402.1 | -
R05733__cyto: 4alpha-Hydroxymethyl-4beta-methyl-5alpha-cholest-7-en-3beta-ol + 2 Ferrocytochrome b5 + Oxygen + 2 H+ <=> 3beta-Hydroxy-4beta-methyl-5alpha-cholest-7-ene-4alpha-carbaldehyde + 2 Ferricytochrome b5 + 2 H2O | C00007_Oxygen + 2 C00080_H+ + 2 C00999_Ferrocytochrome b5 + C04814_4alpha-Hydroxymethyl-4beta-methyl-5alpha-cholest-7-en-3beta-ol ⇌ 2 C00996_Ferricytochrome b5 + C11509_3beta-Hydroxy-4beta-methyl-5alpha-cholest-7-ene-4alpha-carbaldehyde + 2 C00001 | cytoplasmic | 1.14.18.9 | XP_085453196.1 | -
R03107__cyto: Plasmenylcholine + H2O <=> 1-(1-Alkenyl)-sn-glycero-3-phosphocholine + Fatty acid | C00958_Plasmenylcholine + C00001 ⇌ C04517_1-(1-Alkenyl)-sn-glycero-3-phosphocholine + C00162_Fatty acid | cytoplasmic | 2.5.1.56, 2.5.1.57 | - | -
R01352__cyto: 2-Acylglycerol + H2O <=> Glycerol + Fatty acid | C02112_2-Acylglycerol + C00001 ⇌ C00116_Glycerol + C00162_Fatty acid | cytoplasmic | 3.1.1.23 | XP_085451374.1 or XP_085452095.1 or XP_085453337.1 or XP_085453589.1 or XP_085454713.1 or XP_085454974.1 or XP_085455599.1 or XP_085455758.1 | -
R02688__cyto: 1,2-Diacyl-sn-glycerol + H2O <=> 2-Acylglycerol + Fatty acid | C00641_1,2-Diacyl-sn-glycerol + C00001 ⇌ C02112_2-Acylglycerol + C00162_Fatty acid | cytoplasmic | 3.1.1.3 | XP_085451374.1 or XP_085451942.1 or XP_085452601.1 or XP_085453337.1 or XP_085453589.1 or XP_085454713.1 or XP_085454717.1 or XP_085454974.1 or XP_085455599.1 or XP_085455674.1 or XP_085455758.1 | -
R02115__cyto: Steryl ester + H2O <=> Sterol + Fatty acid | C01958_Steryl ester + C00001 ⇌ C00370_Sterol + C00162_Fatty acid | cytoplasmic | 3.1.1.13 | XP_085451374.1 or XP_085451751.1 or XP_085452612.1 or XP_085453337.1 or XP_085453589.1 or XP_085454713.1 or XP_085454974.1 or XP_085455599.1 or XP_085455674.1 or XP_085455758.1 | -
R03492__cyto: GA2 + H2O <=> Lactosylceramide + N-Acetyl-D-galactosamine | C06135_GA2 + C00001 ⇌ C01132_N-Acetyl-D-galactosamine + C01290_Lactosylceramide | cytoplasmic | 3.2.1.52 | XP_085451224.1 or XP_085451923.1 or XP_085454379.1 | -
R04586__cyto: N-Acetyl-D-galactosaminyl-(N-acetylneuraminyl)-D-galactosyl-D-glucosylceramide + H2O <=> GM3 + N-Acetyl-D-galactosamine | C04884_N-Acetyl-D-galactosaminyl-(N-acetylneuraminyl)-D-galactosyl-D-glucosylceramide + C00001 ⇌ C04730_GM3 + C01132_N-Acetyl-D-galactosamine | cytoplasmic | 3.2.1.52 | XP_085451224.1 or XP_085451923.1 or XP_085454379.1 | -
R04184__cyto: alpha-D-Galactosyl-(1->4)-beta-D-galactosyl-(1->4)-beta-D-glucosyl-(1<->1)-ceramide + N-Acetyl-D-galactosamine <=> Globoside + H2O | C01132_N-Acetyl-D-galactosamine + C04737_alpha-D-Galactosyl-(1->4)-beta-D-galactosyl-(1->4)-beta-D-glucosyl-(1<->1)-ceramide ⇌ C03272_Globoside + C00001 | cytoplasmic | 3.2.1.52 | XP_085451224.1 or XP_085451923.1 or XP_085454379.1 | -
R11005__cyto: N-Acylsphingosine + 2 Ferrocytochrome b5 + Oxygen + 2 H+ <=> (4E,8E)-Sphinga-4,8-dienine ceramide + 2 Ferricytochrome b5 + 2 H2O | C00007_Oxygen + 2 C00080_H+ + C00195_N-Acylsphingosine + 2 C00999_Ferrocytochrome b5 ⇌ 2 C00996_Ferricytochrome b5 + C21022_(4E,8E)-Sphinga-4,8-dienine ceramide + 2 C00001 | cytoplasmic | 1.14.19.18 | XP_085450727.1 or XP_085451629.1 | -
R03259__cyto: 3',5'-Cyclic nucleotide + H2O <=> Nucleoside 5'-phosphate | C04212_3',5'-Cyclic nucleotide + C00001 ⇌ C01117_Nucleoside 5'-phosphate | cytoplasmic | 3.1.4.17 | XP_085451627.1 or XP_085452195.1 or XP_085452389.1 or XP_085454950.1 | -
R02109__cyto: Starch + H2O <=> Amylose + alpha-D-Glucose | C00369_Starch + C00001 ⇌ C00267_alpha-D-Glucose + C00718_Amylose | cytoplasmic | 3.2.1.33 | XP_085454887.1 | -
R00802__cyto: Sucrose + H2O <=> beta-D-Fructose + alpha-D-Glucose | C00089_Sucrose + C00001 ⇌ C00267_alpha-D-Glucose + C02336_beta-D-Fructose | cytoplasmic | 3.2.1.26, 3.2.1.20, 3.2.1.48 | XP_085451119.1 | -
R04206__cyto: 3-Phospho-D-erythronate <=> Phosphoenol-4-deoxy-3-tetrulosonate + H2O | C03356_3-Phospho-D-erythronate ⇌ C04309_Phosphoenol-4-deoxy-3-tetrulosonate + C00001 | cytoplasmic | 4.2.1.11 | XP_085452695.1 or XP_085453107.1 or XP_085454029.1 or XP_085454552.1 | -
R00424__cyto: GTP + H2O => 7,8-Dihydroneopterin 3'-triphosphate + Formate | C00044_GTP + C00001 → C00058_Formate + C04895_7,8-Dihydroneopterin 3'-triphosphate | cytoplasmic | 3.5.4.16 | XP_085450867.1 | -
R12118__cyto: 14alpha-Methylsteroid + 3 [Reduced NADPH---hemoprotein reductase] + 3 Oxygen <=> Delta14-Steroid + Formate + 3 [Oxidized NADPH---hemoprotein reductase] + 4 H2O | 3 C03024_[Reduced NADPH---hemoprotein reductase] + 3 C00007_Oxygen + C21918_14alpha-Methylsteroid + 6 C00080_H+ ⇌ C00058_Formate + C21919_Delta14-Steroid + 4 C00001 + 3 C03161_[Oxidized NADPH---hemoprotein reductase] | cytoplasmic | 1.14.14.154 | XP_085452763.1 | -
R04501__cyto: 4,4-Dimethyl-5alpha-cholest-7-en-3beta-ol + 2 Ferrocytochrome b5 + Oxygen + 2 H+ <=> 4alpha-Hydroxymethyl-4beta-methyl-5alpha-cholest-7-en-3beta-ol + 2 Ferricytochrome b5 + H2O | C00007_Oxygen + C04530_4,4-Dimethyl-5alpha-cholest-7-en-3beta-ol + 2 C00080_H+ + 2 C00999_Ferrocytochrome b5 ⇌ 2 C00996_Ferricytochrome b5 + C04814_4alpha-Hydroxymethyl-4beta-methyl-5alpha-cholest-7-en-3beta-ol + C00001 | cytoplasmic | 1.14.14.85 | - | -
R11166__cyto: Peptide diphthine methyl ester + H2O <=> Peptide diphthine + Methanol | C21151_Peptide diphthine methyl ester + C00001 ⇌ C01573_Peptide diphthine + C00080_H+ + C00132_Methanol | cytoplasmic | 3.1.1.97 | XP_085450769.1 | -
R04859__cyto: O-Acetyl-L-serine + Thiosulfate + Thioredoxin + H+ => L-Cysteine + Sulfite + Thioredoxin disulfide + Acetate | C00320_Thiosulfate + C00342_Thioredoxin + C00080_H+ + C00979_O-Acetyl-L-serine → C00097_L-Cysteine + C00094_Sulfite + C00033_Acetate + C00343_Thioredoxin disulfide | cytoplasmic | 2.5.1.47, 2.5.1.49 | XP_085451991.1 or XP_085455189.1 | -
R02508__cyto: Cystathionine + Succinate <=> O-Succinyl-L-homoserine + L-Cysteine | C00042_Succinate + C00542_Cystathionine ⇌ C00097_L-Cysteine + C01118_O-Succinyl-L-homoserine | cytoplasmic | 2.5.1.48 | XP_085454910.1 | -
R08632__cyto: L-Cystathionine <=> L-Cysteine + 2-Aminobut-2-enoate | C02291_L-Cystathionine ⇌ C00097_L-Cysteine + C17234_2-Aminobut-2-enoate | cytoplasmic | 4.4.1.1 | XP_085453012.1 | -
R07606__cyto: L-Methionine + Thioredoxin disulfide + H2O <=> L-Methionine (S)-S-oxide + Thioredoxin | C00073_L-Methionine + C00343_Thioredoxin disulfide + C00001 ⇌ C15999_L-Methionine (S)-S-oxide + C00342_Thioredoxin | cytoplasmic | 2.3.1.183 | XP_085451384.1 or XP_085451779.1 or XP_085452048.1 or XP_085452466.1 or XP_085453589.1 or XP_085453932.1 or XP_085454717.1 or XP_085454730.1 | -
R00275__cyto: 2 O2.- + 2 H+ => Hydrogen peroxide + Oxygen | 2 C00080_H+ + 2 C00704_O2.- → C00027_Hydrogen peroxide + C00007_Oxygen | cytoplasmic | 1.15.1.1 | XP_085450961.1 or XP_085452697.1 or XP_085453349.1 or XP_085454071.1 | -
R10056__cyto: Protein N6,N6-dimethyl-L-lysine + 2 2-Oxoglutarate + 2 Oxygen => Protein lysine + 2 Succinate + 2 Formaldehyde + 2 CO2 | C05545_Protein N6,N6-dimethyl-L-lysine + 2 C00007_Oxygen + 2 C00026_2-Oxoglutarate → C02188_Protein lysine + 2 C00042_Succinate + 2 C00067_Formaldehyde + 2 C00011 | cytoplasmic | 1.14.11.65, 1.14.11.27 | XP_085450526.1 or XP_085451418.1 or XP_085452147.1 or XP_085452437.1 or XP_085453902.1 or XP_085453903.1 or XP_085454903.1 | -
R10920__cyto: Xanthine + 2-Oxoglutarate + Oxygen <=> Urate + Succinate + CO2 | C00026_2-Oxoglutarate + C00007_Oxygen + C00385_Xanthine ⇌ C00366_Urate + C00042_Succinate + C00011 | cytoplasmic | 1.14.11.48 | XP_085450526.1 or XP_085451418.1 or XP_085452147.1 or XP_085452437.1 or XP_085453902.1 or XP_085453903.1 or XP_085454903.1 or XP_085455533.1 | -
R00224__cyto: Pyruvate <=> Acetaldehyde + CO2 | C00022_Pyruvate ⇌ C00084_Acetaldehyde + C00011 | cytoplasmic | 4.1.1.1 | XP_085451510.1 or XP_085452379.1 or XP_085453710.1 | -
R12406__cyto: 3beta-Hydroxysteroid-4alpha-carboxylate + NADP+ <=> 3-Oxosteroid + CO2 + NADPH + H+ | C22111_3beta-Hydroxysteroid-4alpha-carboxylate + C00006_NADP+ ⇌ C00005_NADPH + C01876_3-Oxosteroid + C00080_H+ + C00011 | cytoplasmic | 1.1.1.170 | XP_085453729.1 or XP_085454179.1 or XP_085454552.1 or XP_085454953.1 or XP_085454977.1 | -
R07350__cyto: n-Alkanal + NADP+ <=> Alk-2-enal + NADPH + H+ | C00080_H+ + C00006_NADP+ + C15596_n-Alkanal ⇌ C00005_NADPH + C15597_Alk-2-enal | cytoplasmic | 1.14.14.129 | - | -
R12402__cyto: 3beta-Hydroxysteroid + NADP+ <=> 3-Oxosteroid + NADPH + H+ | C00006_NADP+ + C02945_3beta-Hydroxysteroid ⇌ C00005_NADPH + C01876_3-Oxosteroid + C00080_H+ | cytoplasmic | 1.1.1.270 | XP_085450818.1 or XP_085454179.1 or XP_085454552.1 or XP_085454953.1 or XP_085454977.1 | -
R06223__cyto: 2 trans,trans-Farnesyl diphosphate + NADPH + H+ <=> Squalene + 2 Diphosphate + NADP+ | C00005_NADPH + 2 C00448_trans,trans-Farnesyl diphosphate + C00080_H+ ⇌ C00751_Squalene + C00006_NADP+ + 2 C00013_Diphosphate | cytoplasmic | 2.5.1.21 | XP_085451171.1 | -
R11232__cyto: (S)-2,3,4,5-Tetrahydropyridine-2-carboxylate + NADP+ + 2 H2O <=> L-2-Aminoadipate + NADPH + H+ | C00450_(S)-2,3,4,5-Tetrahydropyridine-2-carboxylate + C00006_NADP+ + 2 C00001 ⇌ C00956_L-2-Aminoadipate + C00005_NADPH + C00080_H+ | cytoplasmic | - | - | -
R12119__cyto: 14alpha-Methylsteroid + [Reduced NADPH---hemoprotein reductase] + Oxygen <=> 14alpha-Hydroxymethylsteroid + [Oxidized NADPH---hemoprotein reductase] + H2O | C03024_[Reduced NADPH---hemoprotein reductase] + C00007_Oxygen + C21918_14alpha-Methylsteroid + 2 C00080_H+ ⇌ C21920_14alpha-Hydroxymethylsteroid + C00001 + C03161_[Oxidized NADPH---hemoprotein reductase] | cytoplasmic | 1.14.14.154 | XP_085452763.1 | -
R00026__cyto: Cellobiose + H2O => 2 beta-D-Glucose | C00185_Cellobiose + C00001 → 2 C00221_beta-D-Glucose | cytoplasmic | 3.2.1.21 | XP_085450344.1 or XP_085452137.1 or XP_085453992.1 | -
R03422__cyto: 2',3'-Cyclic nucleotide + H2O <=> Nucleoside 2'-phosphate | C01240_2',3'-Cyclic nucleotide + C00001 ⇌ C03418_Nucleoside 2'-phosphate | cytoplasmic | 3.1.4.37 | XP_085451627.1 or XP_085451707.1 or XP_085452195.1 or XP_085452389.1 | -
R03528__cyto: L-Cysteine-S-conjugate + H2O <=> Aryl thiol + Ammonia + Pyruvate | C02882_L-Cysteine-S-conjugate + C00001 ⇌ C00014_Ammonia + C00022_Pyruvate + C01336_Aryl thiol | cytoplasmic | 4.4.1.13 | XP_085453974.1 | -
R06154__cyto: Methylamine + Oxygen + H2O <=> Formaldehyde + Ammonia + Hydrogen peroxide | C00007_Oxygen + C00218_Methylamine + C00001 ⇌ C00014_Ammonia + C00027_Hydrogen peroxide + C00067_Formaldehyde | cytoplasmic | 1.4.3.21 | XP_085453989.1 or XP_085454480.1 | -